EMBL GEMs Clostridium sulfidigenes 113A: Alanine and Aspartate Metabolism
Organism: Clostridium sulfidigenes 113A
7 reactions and 8 genes.
The model file names no subsystems; reactions are grouped by the subsystem or pathway that their identifiers have in BiGG, VMH, KEGG or MetaCyc, so a group may be only a fragment of its pathway.

reaction | equation | compartment | EC | gene rule | PMID
Alanine racemase | L-Alanine <-> D-Alanine | cytosol | 5.1.1.1 | WP_035132219.1 | -
L-alanine transaminase | 2-Oxoglutarate + L-Alanine <-> L-Glutamate + Pyruvate | cytosol | 2.6.1.2 | WP_035132980.1 or WP_035133064.1 | -
Aspartate transaminase | 2-Oxoglutarate + L-Aspartate <-> L-Glutamate + Oxaloacetate | cytosol | 2.6.1.1 | WP_035128742.1 or WP_035132980.1 or WP_035135854.1 | -
E L-alanine-alpha-keto acid aminotransferase | L-Alanine + Oxaloacetate <-> L-Aspartate + Pyruvate | cytosol | 2.6.1.12 | WP_035135854.1 | -
Asparagine synthase (glutamine-hydrolysing) | L-Aspartate + ATP + L-Glutamine + H2O -> AMP + L-Asparagine + L-Glutamate + H+ + Diphosphate | cytosol | 6.3.5.4 | WP_035132270.1 | -
L-asparaginase | L-Asparagine + H2O -> L-Aspartate + Ammonium | cytosol | 3.5.1.38 | WP_035132697.1 | -
Asparagine synthetase | L-Aspartate + ATP + Ammonium -> AMP + L-Asparagine + H+ + Diphosphate | cytosol | 6.3.1.1 | WP_035132894.1 | -

Genes: WP_035132219.1, WP_035132980.1, WP_035133064.1, WP_035132697.1, WP_035132270.1, WP_035132894.1, WP_035128742.1, WP_035135854.1